Amino acids and related molecules in an organism or community that the file does not name
Subsystem of GCF_902166105.1 (pascalaldo/bigg_models_data), a genome-scale metabolic model of an organism or community that the file does not name. It holds 7 reactions and 7 genes.
The model file names no subsystems; reactions are grouped by the subsystem or pathway that their identifiers have in BiGG, VMH, KEGG or MetaCyc, so a group may be only a fragment of its pathway.

1. D alanyl aminopeptidase (DAAOP), EC 3.4.13.22
   D-Alanyl-D-alanine + H2O → 2 D-Alanine  (extracellular space)
   Genes: CLOINNGCF_902166105_10275

2. Imidazole glycerol 3 phosphate synthase (IG3PS_1), EC 2.4.2.-, 4.1.3.-
   L-Glutamine + 5-[(5-phospho-1-deoxyribulos-1-ylamino)methylideneamino]-1-(5-phosphoribosyl)imidazole-4-carboxamide → 5-Amino-1-(5-Phospho-D-ribosyl)imidazole-4-carboxamide + D-erythro-1-(Imidazol-4-yl)glycerol 3-phosphate + L-Glutamate + H+  (cytosol)
   Genes: CLOINNGCF_902166105_15080

3. Imidazoleglycerol phosphate dehydratase (IGPDH_1), EC 4.2.1.19
   D-erythro-1-(Imidazol-4-yl)glycerol 3-phosphate → H2O + 3-(Imidazol-4-yl)-2-oxopropyl phosphate  (cytosol)
   Genes: CLOINNGCF_902166105_15065

4. Histidinol phosphate transaminase (HSTPTr), EC 2.6.1.9
   L-Glutamate + 3-(Imidazol-4-yl)-2-oxopropyl phosphate ⇌ 2-Oxoglutarate + L-Histidinol phosphate  (cytosol)
   Genes: CLOINNGCF_902166105_15070

5. Ornithine carbamoyltransferase (OCBT_1), EC 2.1.3.3
   Carbamoyl phosphate + L Ornithine ⇌ L-Citrulline + H+ + Phosphate  (cytosol)
   Genes: CLOINNGCF_902166105_12370

6. L methionine S oxide reductase  trdrd (METSR_S1), EC 1.8.4.13, 1.8.4.14
   L Methionine S oxide + Reduced thioredoxin → H2O + L-Methionine + Oxidized thioredoxin  (cytosol)
   Genes: CLOINNGCF_902166105_03640 or CLOINNGCF_902166105_10965

7. L methionine S oxide reductase  H2O2 (METSR_S2)
   Hydrogen peroxide + L-Methionine → H2O + L Methionine S oxide  (cytosol)
   Genes: CLOINNGCF_902166105_10965

Genes: CLOINNGCF_902166105_10275, CLOINNGCF_902166105_15070, CLOINNGCF_902166105_15080, CLOINNGCF_902166105_15065, CLOINNGCF_902166105_03640, CLOINNGCF_902166105_10965, CLOINNGCF_902166105_12370